2702.509 (emmamglass/bacterialvaginosis_interactions): genome-scale metabolic model of Gardnerella vaginalis
File 2702.509.sbml in the GitHub repository emmamglass/bacterialvaginosis_interactions.

The model has 753 reactions, 798 metabolites and 364 genes. Metabolites by compartment: cytosol 690, extracellular 108.
The model file names no subsystems; reactions are grouped by the subsystem or pathway that their identifiers have in BiGG, VMH, KEGG or MetaCyc, so a group may be only a fragment of its pathway.

Subsystems (reactions, genes):
- Exchange and demand reactions: 109, 0
- Reactions with no subsystem: 85, 36
- Purine metabolism: 65, 57
- Transport: 61, 0
- Pyrimidine metabolism: 38, 37
- Fatty acid biosynthesis: 34, 5
- Cysteine and methionine metabolism: 20, 19
- Phenylalanine, tyrosine and tryptophan biosynthesis: 16, 15
- Glycolysis / Gluconeogenesis: 15, 20
- One carbon pool by folate: 14, 9
- Pentose phosphate pathway: 13, 18
- Arginine and proline metabolism: 12, 10
- Folate biosynthesis: 12, 7
- Alanine, aspartate and glutamate metabolism: 11, 17
- Glycine, serine and threonine metabolism: 11, 12
- Nicotinate and nicotinamide metabolism: 10, 13
- Terpenoid backbone biosynthesis: 9, 6
- Starch and sucrose metabolism: 9, 13
- Pantothenate and CoA biosynthesis: 9, 7
- Porphyrin and chlorophyll metabolism: 8, 9
- Amino sugar and nucleotide sugar metabolism: 8, 7
- Peptidoglycan biosynthesis: 8, 7
- Phenylalanine metabolism: 7, 10
- Thiamine metabolism: 7, 5
- Glycerophospholipid metabolism: 7, 6
- Glycerolipid metabolism: 6, 7
- Drug metabolism - other enzymes: 6, 5
- Lysine biosynthesis: 4, 7
- Tyrosine metabolism: 4, 5
- Selenocompound metabolism: 4, 11
- Propanoate metabolism: 4, 4
- Pyruvate metabolism: 4, 4
- Citrate cycle (TCA cycle): 4, 4
- Valine, leucine and isoleucine degradation: 4, 3
- Sphingolipid metabolism: 4, 1
- Galactose metabolism: 3, 5
- Taurine and hypotaurine metabolism: 3, 2
- Vitamin B6 metabolism: 3, 2
- Aminobenzoate degradation: 3, 3
- Streptomycin biosynthesis: 3, 3
- Methane metabolism: 3, 3
- D-Glutamine and D-glutamate metabolism: 3, 3
- Cyanoamino acid metabolism: 3, 1
- Carbon fixation in photosynthetic organisms: 3, 3
- Fructose and mannose metabolism: 3, 3
- Riboflavin metabolism: 3, 2
- Drug metabolism - cytochrome P450: 3, 1
- Glutathione metabolism: 3, 2
- Valine, leucine and isoleucine biosynthesis: 3, 3
- Ubiquinone and other terpenoid-quinone biosynthesis: 2, 3
- Nitrogen metabolism: 2, 5
- D-Alanine metabolism: 2, 4
- Inositol phosphate metabolism: 2, 1
- Aminoacyl-tRNA biosynthesis: 2, 4
- Chloroalkane and chloroalkene degradation: 2, 3
- Naphthalene degradation: 2, 2
- Fatty Acid Degradation: 2, 3
- Biotin metabolism: 2, 2
- Butanoate metabolism: 2, 2
- Glyoxylate and dicarboxylate metabolism: 2, 3
- pyoverdine I biosynthesis: 2, 0
- glycogen degradation I: 2, 0
- hypotaurine degradation: 2, 0
- Carotenoid biosynthesis: 2, 0
- archaetidylserine and archaetidylethanolamine biosynthesis: 2, 0
- fructoselysine and psicoselysine degradation: 2, 0
- N-Glycan biosynthesis: 1, 2
- Ascorbate and aldarate metabolism: 1, 1
- Phenylpropanoid biosynthesis: 1, 1
- Histidine metabolism: 1, 1
- superpathway of seleno-compound metabolism: 1, 2
- Styrene degradation: 1, 2
- Tryptophan metabolism: 1, 2
- Biosynthesis of ansamycins: 1, 1
- Pentose and glucuronate interconversions: 1, 1
- Limonene and pinene degradation: 1, 1
- Caprolactam degradation: 1, 1
- Synthesis and degradation of ketone bodies: 1, 1
- enterobacterial common antigen biosynthesis: 1, 1
- Metabolism of xenobiotics by cytochrome P450: 1, 1
- Retinol metabolism: 1, 1
- Benzoate degradation: 1, 1
- Chlorocyclohexane and chlorobenzene degradation: 1, 1
- Butirosin and neomycin biosynthesis: 1, 1
- Fatty acid elongation: 1, 1
- molybdenum cofactor biosynthesis: 1, 2
- Glycosphingolipid biosynthesis - ganglio series: 1, 1
- Sulfur metabolism: 1, 1
- Steroid hormone biosynthesis: 1, 1
- ribose phosphorylation: 1, 1
- cyanate degradation: 1, 1
- L-methionine biosynthesis IV (archaea): 1, 0
- pyridoxal 5'-phosphate biosynthesis II: 1, 0
- indole-3-acetate degradation: 1, 0
- L-proline biosynthesis II (from arginine): 1, 0
- superpathway of ergosterol biosynthesis I: 1, 0
- poly(ribitol phosphate) wall teichoic acid biosynthesis I (B. subtilis): 1, 0
- assimilatory sulfate reduction II: 1, 0
- superpathway of phospholipid biosynthesis I (bacteria): 1, 0
- hydrogen production I: 1, 0
- iron reduction and absorption: 1, 0

Biomass reaction Biomass Reaction: 0.4 Protein biosynthesis + 0.15 RNA transcription + 0.05 DNA replication + 0.05 Lipid + 0.2 Cell Wall polymer + 0.2 Cofactor Pool + 20 H2O + 20 ATP => Biomass + 20 ADP + 20 Phosphate